936153.3 (emmamglass/PATHGENN): Xylene degradation
Organism: Enterococcus faecalis 62
3 reactions and 3 genes.
The model file names no subsystems; reactions are grouped by the subsystem or pathway that their identifiers have in BiGG, VMH, KEGG or MetaCyc, so a group may be only a fragment of its pathway.
The model names genes by KEGG entries, such as efl:EF62_1024. These are probably homologs, not this organism's own genes.

1. 4-Methylcatechol:oxygen 2,3-oxidoreductase(decyclizing), EC 1.13.11.2
   4-Methylcatechol + O2 -> 2-Hydroxy-5-methyl-cis,cis-muconic semialdehyde + H+  (cytosol)
   Genes: efl:EF62_1024 or efl:EF62_2759

2. 3-Methylcatechol:oxygen 2,3-oxidoreductase(decyclizing), EC 1.13.11.2
   3-Methylcatechol + O2 -> 2-Hydroxy-6-oxo-hept-2,4-dienoate + H+  (cytosol)
   Genes: efl:EF62_1024 or efl:EF62_2759

3. 2-Hydroxy-5-Methyl-Cis,Cis-Muconate 2-Oxo-5-Methyl-Cis-Muconate Isomerase, EC 5.3.2.-
   2-Hydroxy-5-methyl-cis,cis-muconate <-> 2-Oxo-5-methyl-cis-muconate  (cytosol)
   Genes: efa:EF2859

Genes: efl:EF62_1024, efl:EF62_2759, efa:EF2859